One subsystem of AGORA2 Cronobacter sakazakii ES35, a genome-scale metabolic model of Cronobacter sakazakii ES35, version 2.01: 15 reactions and 22 genes.

- 5-amino-1-(5-phospho-D-ribosyl)imidazole + H2O => 4-Amino-5-hydroxymethyl-2-methylpyrimidine + glycolaldehyde + 0.5 O2 + phosphate in the cytosol. 4-amino-5-hydroxymethyl-2-methylpyrimidine synthetase, encoded by UQ1_RS0101110. MetaNetX MNXR80464.
- 4-Amino-5-hydroxymethyl-2-methylpyrimidine + ATP => 4-Amino-2-methyl-5-phosphomethylpyrimidine + ADP + H+ in the cytosol. hydroxymethylpyrimidine kinase (ATP) (EC 2.7.1.49), encoded by UQ1_RS0114420. MetaNetX MNXR2985.
- 4-Amino-2-methyl-5-phosphomethylpyrimidine + ATP => 2-Methyl-4-amino-5-hydroxymethylpyrimidine diphosphate + ADP in the cytosol. phosphomethylpyrimidine kinase (EC 2.7.4.7), encoded by 1159614.3.2867_18.peg. MetaNetX MNXR69768.
- 2-Methyl-4-amino-5-hydroxymethylpyrimidine diphosphate + 4-Methyl-5-(2-phosphoethyl)-thiazole + H+ => Diphosphate + Thiamin monophosphate in the cytosol. thiamine-phosphate diphosphorylase (EC 2.5.1.3), encoded by UQ1_RS0101105. MetaNetX MNXR55960.
- H2O + Thiamin monophosphate => phosphate + Thiamin in the cytosol. Thiamin Phosphatase (EC 3.1.3.1, 3.1.3.100, 3.1.3.2), encoded by WP_038859261.1. KEGG R02135; MetaNetX MNXR104823.
- ATP + Thiamin => ADP + H+ + Thiamin monophosphate in the cytosol. thiamine kinase (EC 2.7.1.89), encoded by (thiK or UQ1_RS0109840) or CsakCS931_RS11705.
- ATP + Thiamin monophosphate => ADP + Thiamine diphosphate in the cytosol. thiamine-phosphate kinase (EC 2.7.4.16), encoded by UQ1_RS0106935 or WP_029039072.1.
- 2-Methyl-4-amino-5-hydroxymethylpyrimidine diphosphate + 4-Methyl-5-[2-(phosphonooxy)ethyl]-1,3-thiazole-2-carboxylate + 2 H+ <=> CO2 + Diphosphate + Thiamin monophosphate in the cytosol. Thiamine-phosphate diphosphorylase, encoded by 1159614.3.164_5.peg.
- H2O + Thiamin => 4-Amino-5-hydroxymethyl-2-methylpyrimidine + 4-Methyl-5-(2-hydroxyethyl)-thiazole + H+ in the cytosol. thiaminase (EC 3.5.99.2), encoded by UQ1_RS0107985 or nagB. MetaNetX MNXR5106.
- 4-Methyl-5-(2-hydroxyethyl)-thiazole + ATP => 4-Methyl-5-(2-phosphoethyl)-thiazole + ADP + H+ in the cytosol. hydroxyethylthiazole kinase (EC 2.7.1.50), encoded by WP_038860202.1 or UQ1_RS0114425. MetaNetX MNXR2946.
- 5-amino-1-(5-phospho-D-ribosyl)imidazole + H2O + NAD+ => 4-Amino-2-methyl-5-phosphomethylpyrimidine + 2 Formate + 3 H+ + NADH in the cytosol. 4-amino-2-methyl-5-phosphomethylpyrimidine synthetase, no gene assigned. MetaNetX MNXR68362.
- 5-amino-1-(5-phospho-D-ribosyl)imidazole + S-Adenosyl-L-methionine => 4-Amino-2-methyl-5-phosphomethylpyrimidine + carbon monoxide + 5-Deoxyadenosine + Formate + 2 H+ + L-methionine in the cytosol. 4-amino-2-methyl-5-phosphomethylpyrimidine synthetase, encoded by 1159614.3.165_16.peg.
- Adenylyl-[ThiS protein] + S-sulfanylcysteine-[IscS protein] + NADPH <=> AMP + HS-[IscS protein] + NADP+ + Thiocarboxy-[ThiS protein] in the cytosol. tRNA uracil 4-sulfurtransferase, encoded by 1159614.3.1338_21.peg.
- 1-deoxy-D-xylulose 5-phosphate + Iminoglycine + Thiocarboxy-[ThiS protein] <=> 2-[(2R,5Z)-2-Carboxy-4-methylthiazol-5(2H)-ylidene]ethyl phosphate + 2 H2O + H+ + [ThiS protein] in the cytosol. Thiazole synthase, encoded by 1159614.3.161.peg.
- ATP + L-cysteine + 1-deoxy-D-xylulose 5-phosphate + L-tyrosine => 4-Hydroxy-benzyl alcohol + 4-Methyl-5-(2-phosphoethyl)-thiazole + L-alanine + AMP + CO2 + H2O + H+ + Diphosphate in the cytosol. thiazole phosphate synthesis, encoded by unknown genes and UQ1_RS0101100 and UQ1_RS0101090 and unknown gene and (thiS or UQ1_RS0101095). MetaNetX MNXR69971.

Genes: UQ1_RS0101110, 1159614.3.165_16.peg, 1159614.3.161.peg, WP_038860202.1, UQ1_RS0114425, UQ1_RS0114420, 1159614.3.2867_18.peg, 1159614.3.1338_21.peg, WP_038859261.1, UQ1_RS0101100, UQ1_RS0101090, thiS, UQ1_RS0101095, thiK, UQ1_RS0109840, CsakCS931_RS11705, UQ1_RS0107985, nagB, UQ1_RS0106935, WP_029039072.1, UQ1_RS0101105, 1159614.3.164_5.peg

Subsystem: Thiamine metabolism